One subsystem of AGORA2 Lactobacillus gasseri ATCC 33323, a genome-scale metabolic model of Lactobacillus gasseri ATCC 33323, version 2.01: 12 reactions and 9 genes.
Reactions are grouped by the subsystem they have in other AGORA2 strains.

- Acetaldehyde + CoA + NAD+ ⇌ Acetyl-CoA + H+ + NADH in the cytoplasm. acetaldehyde dehydrogenase (acetylating) (EC 1.2.1.10), encoded by 324831.17.peg.1544.
- Acetyl-CoA + phosphate ⇌ Acetyl phosphate + CoA in the cytoplasm. phosphotransacetylase (EC 2.3.1.8), encoded by 324831.17.peg.1289.
- Acetate + ATP ⇌ Acetyl phosphate + ADP in the cytoplasm. acetate kinase (EC 2.7.2.1), encoded by 324831.17.peg.1261 or 324831.17.peg.423.
- D-Glyceraldehyde + H+ + NADH ⇌ Glycerol + NAD+ in the cytoplasm. alcohol dehydrogenase (glycerol) (EC 1.1.1.1), encoded by 324831.17.peg.1544.
- 2 Ferricytochrome c + D-lactate → 2 Ferrocytochrome C + 2 H+ + Pyruvate in the cytoplasm. D-Lactate dehydrogenase irreversible (EC 1.1.2.4, 1.1.2.5), encoded by 324831.17.peg.42.
- D-lactate + NAD+ ⇌ H+ + NADH + Pyruvate in the cytoplasm. D-Lactate Dehydrogenase (EC 1.1.1.28), encoded by 324831.17.peg.42.
- H+ + O2 + phosphate + Pyruvate → Acetyl phosphate + CO2 + Hydrogen peroxide in the cytoplasm. pyruvate oxidase (EC 1.2.3.3), encoded by 324831.17.peg.1833.
- D-lactate + Ubiquinone-8 → Pyruvate + Ubiquinol-8 in the cytoplasm. D-lactate dehydrogenase (EC 1.1.2.4), encoded by 324831.17.peg.42.
- 2 Ferricytochrome c + L-lactate → 2 Ferrocytochrome C + 2 H+ + Pyruvate in the cytoplasm. L-Lactate dehydrogenase, irreversible, encoded by 324831.17.peg.838 or 324831.17.peg.264.
- L-lactate + Ubiquinone-8 → Pyruvate + Ubiquinol-8 in the cytoplasm. L-Lactate dehydrogenase (ubiquinone) (EC 1.1.2.3), encoded by 324831.17.peg.838 or 324831.17.peg.264.
- L-lactate + Menaquinone 8 → Menaquinol 8 + Pyruvate in the cytoplasm. L-Lactate dehydrogenase (menaquinone) (EC 1.1.2.3), encoded by 324831.17.peg.838 or 324831.17.peg.264.
- H+ + Oxaloacetate + phosphate ⇌ CO2 + H2O + Phosphoenolpyruvate in the cytoplasm. phosphoenolpyruvate carboxylase, reversible (EC 4.1.1.31), encoded by 324831.17.peg.1079.

Subsystem: Pyruvate metabolism